Pathway: Metabolic pathways - Pontimonas salivibrio (part 2 of 2)
KEGG pathway psai01100
Organism: Pontimonas salivibrio (Prokaryotes > Bacteria > Actinomycetota > Pontimonas)
Derived from the reference map by orthology, which does not show that the pathway is active here.
Only part of this genome's gene assignments is listed here.

## Further reactions
- 2-Methoxy-6-all-trans-polyprenyl-1,4-benzoquinol <=> 5-Methoxy-2-methyl-3-(all-trans-polyprenyl)benzene-1,4-diol. S-Adenosyl-L-methionine + 2-Methoxy-6-all-trans-polyprenyl-1,4-benzoquinol <=> S-Adenosyl-L-homocysteine + 5-Methoxy-2-methyl-3-(all-trans-polyprenyl)benzene-1,4-diol (R09737, EC 2.1.1.201). Catalysed by demethylmenaquinone methyltransferase / 2-methoxy-6-polyprenyl-1,4-benzoquinol methylase: C3B54_111773.
- L-Aspartate 4-semialdehyde <=> (2S,4S)-4-Hydroxy-2,3,4,5-tetrahydrodipicolinate. L-Aspartate 4-semialdehyde + Pyruvate <=> (2S,4S)-4-Hydroxy-2,3,4,5-tetrahydrodipicolinate + H2O (R10147, EC 4.3.3.7). Catalysed by 4-hydroxy-tetrahydrodipicolinate synthase: C3B54_111396.
- D-Xylulose <=> D-Xylulose 5-phosphate. ATP + D-Xylulose <=> ADP + D-Xylulose 5-phosphate (R01639, EC 2.7.1.17). Catalysed by xylulokinase: C3B54_111251.
- (Z)-But-2-ene-1,2,3-tricarboxylate <=> (2S,3R)-3-Hydroxybutane-1,2,3-tricarboxylate. (2S,3R)-3-Hydroxybutane-1,2,3-tricarboxylate <=> (Z)-But-2-ene-1,2,3-tricarboxylate + H2O (R04425, EC 4.2.1.99). Catalysed by aconitate hydratase A / 2-methylisocitrate dehydratase: C3B54_11941.
- 4-Methyl-2-oxopentanoate + Thiamin diphosphate <=> 3-Methyl-1-hydroxybutyl-ThPP + CO2 (R07601, EC 1.2.4.4). Catalysed by 2-oxoisovalerate dehydrogenase E1 component subunit beta: C3B54_11174; 2-oxoisovalerate dehydrogenase E1 component: C3B54_111498.
- 3-Methyl-1-hydroxybutyl-ThPP + Enzyme N6-(lipoyl)lysine <=> [Dihydrolipoyllysine-residue (2-methylpropanoyl)transferase] S-(3-methylbutanoyl)dihydrolipoyllysine + Thiamin diphosphate (R07602, EC 1.2.4.4). Catalysed by 2-oxoisovalerate dehydrogenase E1 component subunit beta: C3B54_11174; 2-oxoisovalerate dehydrogenase E1 component: C3B54_111498.
- [Dihydrolipoyllysine-residue (2-methylpropanoyl)transferase] S-(3-methylbutanoyl)dihydrolipoyllysine <=> 3-Methylbutanoyl-CoA + Enzyme N6-(dihydrolipoyl)lysine. 3-Methylbutanoyl-CoA + Enzyme N6-(dihydrolipoyl)lysine <=> CoA + [Dihydrolipoyllysine-residue (2-methylpropanoyl)transferase] S-(3-methylbutanoyl)dihydrolipoyllysine (R04097, EC 2.3.1.168). Catalysed by 2-oxoisovalerate dehydrogenase E2 component (dihydrolipoyl transacylase): C3B54_11175.
- Enzyme N6-(dihydrolipoyl)lysine <=> Enzyme N6-(lipoyl)lysine. Enzyme N6-(dihydrolipoyl)lysine + NAD+ <=> Enzyme N6-(lipoyl)lysine + NADH + H+ (R07618, EC 1.8.1.4). Catalysed by dihydrolipoyl dehydrogenase: C3B54_11923.
- D-Glyceraldehyde 3-phosphate + Pyruvate <=> 1-Deoxy-D-xylulose 5-phosphate. Pyruvate + D-Glyceraldehyde 3-phosphate <=> 1-Deoxy-D-xylulose 5-phosphate + CO2 (R05636, EC 2.2.1.7). Catalysed by 1-deoxy-D-xylulose-5-phosphate synthase: C3B54_11942.
- 4-(Cytidine 5'-diphospho)-2-C-methyl-D-erythritol <=> 2-Phospho-4-(cytidine 5'-diphospho)-2-C-methyl-D-erythritol. 4-(Cytidine 5'-diphospho)-2-C-methyl-D-erythritol + ATP <=> 2-Phospho-4-(cytidine 5'-diphospho)-2-C-methyl-D-erythritol + ADP (R05634, EC 2.7.1.148). Catalysed by 4-diphosphocytidyl-2-C-methyl-D-erythritol kinase: C3B54_11499.
- Oxaloacetate <=> L-Aspartate. L-Aspartate + 2-Oxoglutarate <=> Oxaloacetate + L-Glutamate (R00355, EC 2.6.1.1). Catalysed by aspartate aminotransferase: C3B54_1115.
- Indoleglycerol phosphate <=> Indole. Indoleglycerol phosphate <=> Indole + D-Glyceraldehyde 3-phosphate (R02340, EC 4.2.1.20). Catalysed by tryptophan synthase alpha chain: C3B54_111078.
- D-Glucose 1-phosphate <=> UDP-glucose. UTP + D-Glucose 1-phosphate <=> Diphosphate + UDP-glucose (R00289, EC 2.7.7.9). Catalysed by UTP--glucose-1-phosphate uridylyltransferase: C3B54_11447.
- Adenosine <=> Inosine. Adenosine + H2O <=> Inosine + Ammonia (R01560, EC 3.5.4.4). Catalysed by adenosine deaminase: C3B54_111664.
- 2-trans,6-trans-Farnesal <=> Farnesoic acid. 2-trans,6-trans-Farnesal + NAD+ + H2O <=> Farnesoic acid + NADH + H+ (R08146, EC 1.2.1.3). Catalysed by aldehyde dehydrogenase (NAD+): C3B54_11803.
- D-Glucose 1-phosphate <=> ADP-glucose. ATP + D-Glucose 1-phosphate <=> Diphosphate + ADP-glucose (R00948, EC 2.7.7.27). Catalysed by glucose-1-phosphate adenylyltransferase: C3B54_111037.
- N-Acetyl-D-mannosamine 6-phosphate <=> N-Acetylneuraminate 9-phosphate. N-Acetylneuraminate 9-phosphate + Orthophosphate <=> N-Acetyl-D-mannosamine 6-phosphate + Phosphoenolpyruvate + H2O (R04435, EC 2.5.1.56). Catalysed by N-acetylneuraminate synthase: C3B54_111626.
- 1-(2-Carboxyphenylamino)-1-deoxy-D-ribulose 5-phosphate <=> Indoleglycerol phosphate. 1-(2-Carboxyphenylamino)-1-deoxy-D-ribulose 5-phosphate <=> Indoleglycerol phosphate + CO2 + H2O (R03508, EC 4.1.1.48). Catalysed by indole-3-glycerol phosphate synthase: C3B54_111080.
- Indoleglycerol phosphate <=> L-Tryptophan. L-Serine + Indoleglycerol phosphate <=> L-Tryptophan + D-Glyceraldehyde 3-phosphate + H2O (R02722, EC 4.2.1.20). Catalysed by tryptophan synthase alpha chain: C3B54_111078.
- L-Tyrosine <=> 3-(4-Hydroxyphenyl)pyruvate. L-Tyrosine + 2-Oxoglutarate <=> 3-(4-Hydroxyphenyl)pyruvate + L-Glutamate (R00734, EC 2.6.1.1). Catalysed by aspartate aminotransferase: C3B54_1115.
- 1D-myo-Inositol 3-phosphate <=> myo-Inositol. 1D-myo-Inositol 3-phosphate + H2O <=> myo-Inositol + Orthophosphate (R01187, EC 3.1.3.25). Catalysed by myo-inositol-1(or 4)-monophosphatase: C3B54_111764.
- N4-Acetylaminobutanal <=> 4-Acetamidobutanoate. N4-Acetylaminobutanal + NAD+ + H2O <=> 4-Acetamidobutanoate + NADH + H+ (R05050, EC 1.2.1.3). Catalysed by aldehyde dehydrogenase (NAD+): C3B54_11803.
- Sulfate <=> Adenylyl sulfate. ATP + Sulfate <=> Diphosphate + Adenylyl sulfate (R00529, EC 2.7.7.4). Catalysed by bifunctional enzyme CysN/CysC: C3B54_1110; sulfate adenylyltransferase subunit 2: C3B54_119.
- Adenylyl sulfate <=> 3'-Phosphoadenylyl sulfate. ATP + Adenylyl sulfate <=> ADP + 3'-Phosphoadenylyl sulfate (R00509, EC 2.7.1.25). Catalysed by bifunctional enzyme CysN/CysC: C3B54_1110.
- (R)-2-Methylmalate <=> 2-Methylmaleate. (R)-2-Methylmalate <=> 2-Methylmaleate + H2O (R03896, EC 4.2.1.35). Catalysed by 3-isopropylmalate/(R)-2-methylmalate dehydratase large subunit: C3B54_11568; 3-isopropylmalate/(R)-2-methylmalate dehydratase small subunit: C3B54_11569.
- 2-Methylmaleate <=> D-erythro-3-Methylmalate. 2-Methylmaleate + H2O <=> D-erythro-3-Methylmalate (R03898, EC 4.2.1.35). Catalysed by 3-isopropylmalate/(R)-2-methylmalate dehydratase large subunit: C3B54_11568; 3-isopropylmalate/(R)-2-methylmalate dehydratase small subunit: C3B54_11569.
- 1-Acyl-sn-glycerol 3-phosphate <=> Phosphatidate. Phosphatidate + CoA <=> 1-Acyl-sn-glycerol 3-phosphate + Acyl-CoA (R02241, EC 2.3.1.51). Catalysed by 1-acyl-sn-glycerol-3-phosphate acyltransferase: C3B54_1171.
- 2,5-Dioxopentanoate <=> 2-Oxoglutarate. 2,5-Dioxopentanoate + NADP+ + H2O <=> 2-Oxoglutarate + NADPH + H+ (R00264, EC 1.2.1.3). Catalysed by aldehyde dehydrogenase (NAD+): C3B54_11803.
- 3-Phospho-D-glycerate <=> 3-Phosphonooxypyruvate. 3-Phospho-D-glycerate + NAD+ <=> 3-Phosphonooxypyruvate + NADH + H+ (R01513, EC 1.1.1.95). Catalysed by D-3-phosphoglycerate dehydrogenase / 2-oxoglutarate reductase: C3B54_11677.
- Chorismate <=> Prephenate (R01715, EC 5.4.99.5). Catalysed by chorismate mutase: C3B54_1193.
- Phenylpyruvate <=> L-Phenylalanine. L-Phenylalanine + 2-Oxoglutarate <=> Phenylpyruvate + L-Glutamate (R00694, EC 2.6.1.1). Catalysed by aspartate aminotransferase: C3B54_1115.
- Succinate semialdehyde <=> Succinate. Succinate semialdehyde + NAD+ + H2O <=> Succinate + NADH + H+ (R00713, EC 1.2.1.16). Catalysed by succinate-semialdehyde dehydrogenase / glutarate-semialdehyde dehydrogenase: C3B54_111501.
- Succinate semialdehyde <=> Succinate. Succinate semialdehyde + NADP+ + H2O <=> Succinate + NADPH + H+ (R00714, EC 1.2.1.16, 1.2.1.79). Catalysed by succinate-semialdehyde dehydrogenase / glutarate-semialdehyde dehydrogenase: C3B54_111501.
- N-Acetyl-D-mannosamine <=> N-Acetylneuraminate. N-Acetylneuraminate + Orthophosphate <=> N-Acetyl-D-mannosamine + Phosphoenolpyruvate + H2O (R01804, EC 2.5.1.56). Catalysed by N-acetylneuraminate synthase: C3B54_111626.
- 2-Oxoadipate <=> Glutaryl-CoA. 2-Oxoadipate + CoA + NAD+ <=> Glutaryl-CoA + CO2 + NADH + H+ (R01933, EC 1.2.1.-). Catalysed by dihydrolipoyl dehydrogenase: C3B54_11923.
- Octanoic acid <=> [Lipoyl-carrier protein E2]-N6-octanoyl-L-lysine. ATP + Octanoic acid + Lipoyl-carrier protein E2 <=> [Lipoyl-carrier protein E2]-N6-octanoyl-L-lysine + AMP + Diphosphate (R12429, EC 6.3.1.20). Catalysed by lipoate---protein ligase: C3B54_11225.
- Propanoyl-CoA <=> Propanoyl phosphate. Propanoyl-CoA + Orthophosphate <=> Propanoyl phosphate + CoA (R00921, EC 2.3.1.8). Catalysed by phosphate acetyltransferase: C3B54_111738a.
- Propanoyl-CoA <=> Enzyme N6-(S-propyldihydrolipoyl)lysine. Propanoyl-CoA + Enzyme N6-(dihydrolipoyl)lysine <=> CoA + Enzyme N6-(S-propyldihydrolipoyl)lysine (R10998, EC 2.3.1.168). Catalysed by 2-oxoisovalerate dehydrogenase E2 component (dihydrolipoyl transacylase): C3B54_11175.
- L-Glutamate <=> L-Glutamine. L-Glutamine + H2O <=> L-Glutamate + Ammonia (R00256, EC 3.5.1.2, 6.3.5.5). Catalysed by carbamoyl-phosphate synthase large subunit: C3B54_111098; carbamoyl-phosphate synthase small subunit: C3B54_111099; phosphoribosylformylglycinamidine synthase subunit PurQ / glutaminase: C3B54_1189.
- 2-Oxoglutarate <=> L-Glutamate. 2 L-Glutamate + NADP+ <=> L-Glutamine + 2-Oxoglutarate + NADPH + H+ (R00114, EC 1.4.1.13). Catalysed by glutamate synthase (NADPH) large chain: C3B54_111076.
- (4R)-4-Hydroxy-2-oxoglutarate <=> L-erythro-4-Hydroxyglutamate. L-erythro-4-Hydroxyglutamate + 2-Oxoglutarate <=> (4R)-4-Hydroxy-2-oxoglutarate + L-Glutamate (R05052, EC 2.6.1.1). Catalysed by aspartate aminotransferase: C3B54_1115.
- Acetaldehyde <=> Acetate. Acetaldehyde + NAD+ + H2O <=> Acetate + NADH + H+ (R00710, EC 1.2.1.3). Catalysed by aldehyde dehydrogenase (NAD+): C3B54_11803.
- Acetaldehyde <=> Acetate. Acetaldehyde + NADP+ + H2O <=> Acetate + NADPH + H+ (R00711, EC 1.2.1.-). Catalysed by aldehyde dehydrogenase: C3B54_11556.
- Pyruvate <=> Acetyl-CoA. Pyruvate + CoA + NAD+ <=> Acetyl-CoA + CO2 + NADH + H+ (R00209, EC 1.2.1.104). Catalysed by dihydrolipoyl dehydrogenase: C3B54_11923.
- L-Cysteate <=> 3-Sulfopyruvate. L-Cysteate + 2-Oxoglutarate <=> 3-Sulfopyruvate + L-Glutamate (R02433, EC 2.6.1.1). Catalysed by aspartate aminotransferase: C3B54_1115.
- D-Alanine <=> D-Alanyl-D-alanine. ATP + 2 D-Alanine <=> ADP + Orthophosphate + D-Alanyl-D-alanine (R01150, EC 6.3.2.4). Catalysed by D-alanine-D-alanine ligase: C3B54_11575.
- 3-Sulfinylpyruvate <=> 3-Sulfino-L-alanine. 3-Sulfino-L-alanine + 2-Oxoglutarate <=> 3-Sulfinylpyruvate + L-Glutamate (R02619, EC 2.6.1.1). Catalysed by aspartate aminotransferase: C3B54_1115.
- Mercaptopyruvate <=> L-Cysteine. L-Cysteine + 2-Oxoglutarate <=> Mercaptopyruvate + Glutamate (R00896, EC 2.6.1.1). Catalysed by aspartate aminotransferase: C3B54_1115.
- 2-Oxoglutarate <=> Succinyl-CoA. 2-Oxoglutarate + CoA + NAD+ <=> Succinyl-CoA + CO2 + NADH + H+ (R08549, EC 1.2.1.105). Catalysed by dihydrolipoyl dehydrogenase: C3B54_11923.
- D-Glutamate <=> D-Glutamine. D-Glutamine + H2O <=> D-Glutamate + Ammonia (R01579, EC 3.5.1.2). Catalysed by phosphoribosylformylglycinamidine synthase subunit PurQ / glutaminase: C3B54_1189.
- (S)-Methylmalonate semialdehyde <=> Methylmalonate. (S)-Methylmalonate semialdehyde + NAD+ + H2O <=> Methylmalonate + NADH + H+ (R03869, EC 1.2.1.3). Catalysed by aldehyde dehydrogenase (NAD+): C3B54_11803.
- 2-Methylpropanoyl-CoA <=> [Dihydrolipoyllysine-residue (2-methylpropanoyl)transferase] S-(2-methylpropanoyl)dihydrolipoyllysine. 2-Methylpropanoyl-CoA + Enzyme N6-(dihydrolipoyl)lysine <=> CoA + [Dihydrolipoyllysine-residue (2-methylpropanoyl)transferase] S-(2-methylpropanoyl)dihydrolipoyllysine (R02662, EC 2.3.1.168). Catalysed by 2-oxoisovalerate dehydrogenase E2 component (dihydrolipoyl transacylase): C3B54_11175.
- Mandelonitrile <=> Prunasin. Prunasin + H2O <=> Mandelonitrile + D-Glucose (R02558, EC 3.2.1.21). Catalysed by beta-glucosidase: C3B54_11546.
- Prunasin <=> Amygdalin. Prunasin + D-Glucose <=> Amygdalin + H2O (R02985, EC 3.2.1.21). Catalysed by beta-glucosidase: C3B54_11546.
- Quercetin <=> Isoquercitrin. Isoquercitrin + H2O <=> Quercetin + beta-D-Glucose (R13065, EC 3.2.1.21). Catalysed by beta-glucosidase: C3B54_11546.
- D-Fructose 6-phosphate <=> D-Fructose 1,6-bisphosphate. Diphosphate + D-Fructose 6-phosphate <=> Orthophosphate + D-Fructose 1,6-bisphosphate (R00764, EC 2.7.1.90). Catalysed by ATP-dependent phosphofructokinase / diphosphate-dependent phosphofructokinase: C3B54_11213.
- Guanine <=> GMP. GMP + Diphosphate <=> Guanine + 5-Phospho-alpha-D-ribose 1-diphosphate (R01229, EC 2.4.2.8). Catalysed by hypoxanthine phosphoribosyltransferase: C3B54_1147.
- Xanthine <=> Xanthosine 5'-phosphate. Xanthosine 5'-phosphate + Diphosphate <=> Xanthine + 5-Phospho-alpha-D-ribose 1-diphosphate (R02142, EC 2.4.2.8). Catalysed by hypoxanthine phosphoribosyltransferase: C3B54_1147.
- Tetrahydrofolate <=> 5,10-Methenyltetrahydrofolate. 5'-Phosphoribosylglycinamide + 5,10-Methenyltetrahydrofolate + H2O <=> 5'-Phosphoribosyl-N-formylglycinamide + Tetrahydrofolate (R04326, EC 2.1.2.2). Catalysed by phosphoribosylglycinamide formyltransferase 1: C3B54_11370.
- Deoxyadenosine <=> Deoxyinosine. Deoxyadenosine + H2O <=> Deoxyinosine + Ammonia (R02556, EC 3.5.4.4). Catalysed by adenosine deaminase: C3B54_111664.
- Inosine <=> Hypoxanthine. Inosine + H2O <=> Hypoxanthine + D-Ribose (R01770, EC 3.2.2.2). Catalysed by inosine/uridine nucleosidase: C3B54_111325.
- IMP <=> Hypoxanthine. IMP + Diphosphate <=> Hypoxanthine + 5-Phospho-alpha-D-ribose 1-diphosphate (R01132, EC 2.4.2.8). Catalysed by hypoxanthine phosphoribosyltransferase: C3B54_1147.
- 3-Methyl-2-oxobutanoic acid <=> [Dihydrolipoyllysine-residue (2-methylpropanoyl)transferase] S-(2-methylpropanoyl)dihydrolipoyllysine. 3-Methyl-2-oxobutanoic acid + Enzyme N6-(lipoyl)lysine <=> [Dihydrolipoyllysine-residue (2-methylpropanoyl)transferase] S-(2-methylpropanoyl)dihydrolipoyllysine + CO2 (R01701, EC 1.2.4.4). Catalysed by 2-oxoisovalerate dehydrogenase E1 component subunit beta: C3B54_11174; 2-oxoisovalerate dehydrogenase E1 component: C3B54_111498.
- 2-Oxobutanoate <=> 2-(alpha-Hydroxypropyl)thiamine diphosphate. 2-Oxobutanoate + Thiamin diphosphate <=> 2-(alpha-Hydroxypropyl)thiamine diphosphate + CO2 (R10996, EC 1.2.4.4). Catalysed by 2-oxoisovalerate dehydrogenase E1 component subunit beta: C3B54_11174; 2-oxoisovalerate dehydrogenase E1 component: C3B54_111498.
- 2-(alpha-Hydroxypropyl)thiamine diphosphate <=> Enzyme N6-(S-propyldihydrolipoyl)lysine. 2-(alpha-Hydroxypropyl)thiamine diphosphate + Enzyme N6-(lipoyl)lysine <=> Enzyme N6-(S-propyldihydrolipoyl)lysine + Thiamin diphosphate (R10997, EC 1.2.4.4). Catalysed by 2-oxoisovalerate dehydrogenase E1 component subunit beta: C3B54_11174; 2-oxoisovalerate dehydrogenase E1 component: C3B54_111498.
- (S)-3-Methyl-2-oxopentanoic acid <=> [Dihydrolipoyllysine-residue (2-methylpropanoyl)transferase] S-(2-methylbutanoyl)dihydrolipoyllysine. (S)-3-Methyl-2-oxopentanoic acid + Enzyme N6-(lipoyl)lysine <=> [Dihydrolipoyllysine-residue (2-methylpropanoyl)transferase] S-(2-methylbutanoyl)dihydrolipoyllysine + CO2 (R04225, EC 1.2.4.4). Catalysed by 2-oxoisovalerate dehydrogenase E1 component subunit beta: C3B54_11174; 2-oxoisovalerate dehydrogenase E1 component: C3B54_111498.
- (S)-2-Methylbutanoyl-CoA <=> [Dihydrolipoyllysine-residue (2-methylpropanoyl)transferase] S-(2-methylbutanoyl)dihydrolipoyllysine. (S)-2-Methylbutanoyl-CoA + Enzyme N6-(dihydrolipoyl)lysine <=> CoA + [Dihydrolipoyllysine-residue (2-methylpropanoyl)transferase] S-(2-methylbutanoyl)dihydrolipoyllysine (R03174, EC 2.3.1.168). Catalysed by 2-oxoisovalerate dehydrogenase E2 component (dihydrolipoyl transacylase): C3B54_11175.
- D-Fructose <=> D-Fructose 6-phosphate. ATP + D-Fructose <=> ADP + D-Fructose 6-phosphate (R00760, EC 2.7.1.4). Catalysed by fructokinase: C3B54_111010.
- D-Fructose 1-phosphate <=> D-Fructose 1,6-bisphosphate. ATP + D-Fructose 1-phosphate <=> ADP + D-Fructose 1,6-bisphosphate (R13203, EC 2.7.1.56). Catalysed by 1-phosphofructokinase: C3B54_111147.
- beta-D-Glucose <=> beta-D-Glucose 6-phosphate. ATP + beta-D-Glucose <=> ADP + beta-D-Glucose 6-phosphate (R01600, EC 2.7.1.2). Catalysed by glucokinase: C3B54_11963.
- beta-D-Glucose <=> beta-D-Glucose 6-phosphate. Polyphosphate + beta-D-Glucose <=> Polyphosphate + beta-D-Glucose 6-phosphate (R02187, EC 2.7.1.63). Catalysed by polyphosphate glucokinase: C3B54_11912.
- CTP <=> CMP. CTP + H2O <=> CMP + Diphosphate (R00515, EC 3.6.1.-). Catalysed by nucleoside triphosphate pyrophosphatase: C3B54_111658.
- Cytidine <=> Uridine. Cytidine + H2O <=> Uridine + Ammonia (R01878, EC 3.5.4.5). Catalysed by cytidine deaminase: C3B54_111665.
- Uridine <=> Uracil. Uridine + H2O <=> Uracil + D-Ribose (R01080, EC 3.2.2.3). Catalysed by inosine/uridine nucleosidase: C3B54_111325.
- Uracil <=> Pseudouridine 5'-phosphate. Uracil + D-Ribose 5-phosphate <=> Pseudouridine 5'-phosphate + H2O (R01055, EC 4.2.1.70). Catalysed by pseudouridylate synthase: C3B54_11281.
- CDP <=> CMP. ATP + CMP <=> ADP + CDP (R00512, EC 2.7.4.25). Catalysed by CMP/dCMP kinase: C3B54_111171.
- dCTP <=> dUTP. dCTP + H2O <=> dUTP + Ammonia (R02325, EC 3.5.4.13). Catalysed by dCTP deaminase: C3B54_11114.
- dUDP <=> dUMP. ATP + dUMP <=> ADP + dUDP (R02098, EC 2.7.4.9). Catalysed by dTMP kinase: C3B54_11396.
- Chitobiose <=> N-Acetyl-D-glucosamine. Chitobiose + H2O <=> 2 N-Acetyl-D-glucosamine (R00022, EC 3.2.1.52). Catalysed by beta-N-acetylhexosaminidase: C3B54_11779.
- UMP <=> UTP. UTP + H2O <=> UMP + Diphosphate (R00662, EC 3.6.1.-). Catalysed by nucleoside triphosphate pyrophosphatase: C3B54_111658.
- UMP <=> Uracil. UMP + Diphosphate <=> Uracil + 5-Phospho-alpha-D-ribose 1-diphosphate (R00966, EC 2.4.2.9). Catalysed by uracil phosphoribosyltransferase: C3B54_11285; pyrimidine operon attenuation protein / uracil phosphoribosyltransferase: C3B54_111103.
- Inositol 1-phosphate <=> myo-Inositol. Inositol 1-phosphate + H2O <=> myo-Inositol + Orthophosphate (R01185, EC 3.1.3.25). Catalysed by myo-inositol-1(or 4)-monophosphatase: C3B54_111764.
- 2-Polyprenyl-6-methoxy-1,4-benzoquinone <=> 2-Polyprenyl-3-methyl-6-methoxy-1,4-benzoquinone. 2-Polyprenyl-6-methoxy-1,4-benzoquinone + S-Adenosyl-L-methionine <=> 2-Polyprenyl-3-methyl-6-methoxy-1,4-benzoquinone + S-Adenosyl-L-homocysteine (R08774). Catalysed by demethylmenaquinone methyltransferase / 2-methoxy-6-polyprenyl-1,4-benzoquinol methylase: C3B54_111773.
- meso-2,6-Diaminoheptanedioate <=> UDP-N-acetylmuramoyl-L-alanyl-gamma-D-glutamyl-meso-2,6-diaminopimelate. ATP + UDP-N-acetylmuramoyl-L-alanyl-D-glutamate + meso-2,6-Diaminoheptanedioate <=> ADP + Orthophosphate + UDP-N-acetylmuramoyl-L-alanyl-gamma-D-glutamyl-meso-2,6-diaminopimelate (R02788, EC 6.3.2.13). Catalysed by UDP-N-acetylmuramoyl-L-alanyl-D-glutamate--2,6-diaminopimelate ligase: C3B54_11976.
- Undecaprenyl-diphospho-N-acetylmuramoyl-L-alanyl-D-glutamyl-meso-2,6-diaminopimeloyl-D-alanyl-D-alanine <=> Undecaprenyl-diphospho-N-acetylmuramoyl-(N-acetylglucosamine)-L-alanyl-D-glutamyl-meso-2,6-diaminopimeloyl-D-alanyl-D-alanine. Undecaprenyl-diphospho-N-acetylmuramoyl-L-alanyl-D-glutamyl-meso-2,6-diaminopimeloyl-D-alanyl-D-alanine + UDP-N-acetyl-alpha-D-glucosamine <=> Undecaprenyl-diphospho-N-acetylmuramoyl-(N-acetylglucosamine)-L-alanyl-D-glutamyl-meso-2,6-diaminopimeloyl-D-alanyl-D-alanine + UDP (R05032, EC 2.4.1.227). Catalysed by UDP-N-acetylglucosamine--N-acetylmuramyl-(pentapeptide) pyrophosphoryl-undecaprenol N-acetylglucosamine transferase: C3B54_11981.
- Cellobiose <=> D-Glucose. Cellobiose + H2O <=> 2 D-Glucose (R00306, EC 3.2.1.21). Catalysed by beta-glucosidase: C3B54_11546.
- Cellodextrin <=> Cellobiose. Cellodextrin + (n-2) H2O <=> (n-2) D-Glucose + Cellobiose (R02887, EC 3.2.1.21). Catalysed by beta-glucosidase: C3B54_11546.
- beta-D-Glucoside <=> D-Glucose. beta-D-Glucoside + H2O <=> D-Glucose + ROH (R03527, EC 3.2.1.21). Catalysed by beta-glucosidase: C3B54_11546.
- D-Glucuronolactone <=> D-Glucarate. D-Glucuronolactone + NAD+ + 2 H2O <=> D-Glucarate + NADH + H+ (R02957, EC 1.2.1.3). Catalysed by aldehyde dehydrogenase (NAD+): C3B54_11803.
- Indole-3-acetaldehyde <=> Indole-3-acetate. Indole-3-acetaldehyde + NAD+ + H2O <=> Indole-3-acetate + NADH + H+ (R02678, EC 1.2.1.3). Catalysed by aldehyde dehydrogenase (NAD+): C3B54_11803.
- 3-Oxoadipyl-CoA <=> 3-Oxoadipate. Succinyl-CoA + 3-Oxoadipate <=> Succinate + 3-Oxoadipyl-CoA (R02990, EC 2.8.3.6). Catalysed by 3-oxoadipate CoA-transferase, alpha subunit: C3B54_111339.
- Nicotinate D-ribonucleotide <=> Nicotinate. Nicotinate D-ribonucleotide + Diphosphate + ADP + Orthophosphate <=> Nicotinate + 5-Phospho-alpha-D-ribose 1-diphosphate + ATP + H2O + H+ (R01724, EC 6.3.4.21). Catalysed by nicotinate phosphoribosyltransferase: C3B54_111520.
- Nicotinate D-ribonucleotide <=> Deamino-NAD+. Deamino-NAD+ + H2O <=> AMP + Nicotinate D-ribonucleotide (R03004, EC 3.6.1.22). Catalysed by NAD+ diphosphatase: C3B54_111544.
- NAD+ <=> NADP+. NADPH + NAD+ + H+ <=> NADP+ + NADH + H+ (R13176, EC 7.1.1.1). Catalysed by proton-translocating NAD(P)+ transhydrogenase subunit beta: C3B54_1163.
- dCDP <=> dCMP. ATP + dCMP <=> ADP + dCDP (R01665, EC 2.7.4.25). Catalysed by CMP/dCMP kinase: C3B54_111171.
- Links Enzyme N6-(lipoyl)lysine + 4-Methyl-2-oxopentanoate and [Dihydrolipoyllysine-residue (2-methylpropanoyl)transferase] S-(3-methylbutanoyl)dihydrolipoyllysine. 4-Methyl-2-oxopentanoate + Enzyme N6-(lipoyl)lysine <=> [Dihydrolipoyllysine-residue (2-methylpropanoyl)transferase] S-(3-methylbutanoyl)dihydrolipoyllysine + CO2 (R01702, EC 1.2.4.4). Catalysed by 2-oxoisovalerate dehydrogenase E1 component subunit beta: C3B54_11174; 2-oxoisovalerate dehydrogenase E1 component: C3B54_111498.
- L-Alanine <=> D-Alanine (R00401, EC 5.1.1.1). Catalysed by alanine racemase: C3B54_11346, C3B54_11930.
- Indole <=> L-Tryptophan. L-Serine + Indole <=> L-Tryptophan + H2O (R00674, EC 4.2.1.20). Catalysed by tryptophan synthase alpha chain: C3B54_111078.
- O-Phospho-L-serine <=> L-Cysteine. O-Phospho-L-serine + Hydrogen sulfide <=> L-Cysteine + Orthophosphate (R07274, EC 2.5.1.47). Catalysed by cysteine synthase: C3B54_1173.
- Thymidine <=> dTMP. ATP + Thymidine <=> ADP + dTMP (R01567, EC 2.7.1.21). Catalysed by thymidine kinase: C3B54_11383.
- dTTP <=> dTMP. dTTP + H2O <=> dTMP + Diphosphate (R11323, EC 3.6.1.-). Catalysed by nucleoside triphosphate pyrophosphatase: C3B54_111658.
- Starch <=> Dextrin. Starch <=> Dextrin + Maltose (R02112, EC 3.2.1.1). Catalysed by maltose alpha-D-glucosyltransferase / alpha-amylase: C3B54_111033.
- Maltodextrin <=> Maltose. Maltodextrin + H2O <=> Maltose (R11262, EC 3.2.1.1). Catalysed by maltose alpha-D-glucosyltransferase / alpha-amylase: C3B54_111033.
- Maltose <=> alpha,alpha-Trehalose (R01557, EC 5.4.99.16). Catalysed by maltose alpha-D-glucosyltransferase / alpha-amylase: C3B54_111033.
- Naringenin <=> Naringenin 7-O-beta-D-glucoside. Naringenin 7-O-beta-D-glucoside + H2O <=> Naringenin + beta-D-Glucose (R13081, EC 3.2.1.21). Catalysed by beta-glucosidase: C3B54_11546.
- (S)-4-Hydroxymandelonitrile <=> Dhurrin. Dhurrin + H2O <=> (S)-4-Hydroxymandelonitrile + beta-D-Glucose (R10035, EC 3.2.1.21). Catalysed by beta-glucosidase: C3B54_11546.
- Propanoate <=> Propanoyl phosphate. ATP + Propanoate <=> ADP + Propanoyl phosphate (R01353, EC 2.7.2.1). Catalysed by acetate kinase: C3B54_111738.
- D-Tagatose 6-phosphate <=> D-Tagatose 1,6-bisphosphate. D-Tagatose 6-phosphate + ATP <=> D-Tagatose 1,6-bisphosphate + ADP (R03236, EC 2.7.1.11). Catalysed by ATP-dependent phosphofructokinase / diphosphate-dependent phosphofructokinase: C3B54_11213.
- myo-Inositol 4-phosphate <=> myo-Inositol. myo-Inositol 4-phosphate + H2O <=> myo-Inositol + Orthophosphate (R01186, EC 3.1.3.25). Catalysed by myo-inositol-1(or 4)-monophosphatase: C3B54_111764.
- Glycerone <=> Glycerone phosphate. Phosphoenolpyruvate + Glycerone <=> Pyruvate + Glycerone phosphate (R01012, EC 2.7.1.121). Catalysed by phosphoenolpyruvate---glycerone phosphotransferase subunit DhaK: C3B54_111255; phosphoenolpyruvate---glycerone phosphotransferase subunit DhaL: C3B54_111254.
- 4-Aminobutyraldehyde <=> 4-Aminobutanoate. 4-Aminobutyraldehyde + NADP+ + H2O <=> 4-Aminobutanoate + NADPH + H+ (R01986, EC 1.2.1.3). Catalysed by aldehyde dehydrogenase (NAD+): C3B54_11803.
- 4-Aminobutyraldehyde <=> 4-Aminobutanoate. 4-Aminobutyraldehyde + NAD+ + H2O <=> 4-Aminobutanoate + NADH + H+ (R02549, EC 1.2.1.3). Catalysed by aldehyde dehydrogenase (NAD+): C3B54_11803.
- sn-Glycerol 3-phosphate <=> Glycerol. ATP + Glycerol <=> ADP + sn-Glycerol 3-phosphate (R00847, EC 2.7.1.30). Catalysed by glycerol kinase: C3B54_111534.
- N-Acetyl-D-glucosamine 6-phosphate <=> D-Glucosamine 6-phosphate. N-Acetyl-D-glucosamine 6-phosphate + H2O <=> D-Glucosamine 6-phosphate + Acetate (R02059, EC 3.5.1.25). Catalysed by N-acetylglucosamine-6-phosphate deacetylase: C3B54_11476.
- D-Glucose 6-phosphate <=> D-Glucose. ATP + D-Glucose <=> ADP + D-Glucose 6-phosphate (R00299, EC 2.7.1.2). Catalysed by glucokinase: C3B54_11963.
- D-Glucose 6-phosphate <=> D-Fructose 6-phosphate (R00771, EC 5.3.1.9). Catalysed by glucose-6-phosphate isomerase: C3B54_111051.
- Cys-Gly <=> Glycine + L-Cysteine. Cys-Gly + H2O <=> L-Cysteine + Glycine (R00899, EC 3.4.11.2). Catalysed by aminopeptidase N: C3B54_11735.
- R-S-Cysteinylglycine <=> S-Substituted L-cysteine. R-S-Cysteinylglycine + H2O <=> S-Substituted L-cysteine + Glycine (R04951, EC 3.4.11.2). Catalysed by aminopeptidase N: C3B54_11735.
- (R)-Malate <=> Pyruvate. (R)-Malate + NAD+ <=> Pyruvate + CO2 + NADH + H+ (R00215, EC 1.1.1.83). Catalysed by tartrate dehydrogenase/decarboxylase / D-malate dehydrogenase: C3B54_111279.
- ITP <=> IDP. ATP + IDP <=> ADP + ITP (R00722, EC 2.7.4.6). Catalysed by nucleoside-diphosphate kinase: C3B54_11759.
- Ethanol <=> Acetaldehyde. Ethanol + NADP+ <=> Acetaldehyde + NADPH + H+ (R00746, EC 1.1.1.2). Catalysed by alcohol dehydrogenase (NADP+): C3B54_11829.
- D-Ribose <=> D-Ribose 5-phosphate. ATP + D-Ribose <=> ADP + D-Ribose 5-phosphate (R01051, EC 2.7.1.15). Catalysed by ribokinase: C3B54_111265.
- Imidazole-4-acetaldehyde <=> Imidazole-4-acetate. Imidazole-4-acetaldehyde + NAD+ + H2O <=> Imidazole-4-acetate + NADH + H+ (R04065, EC 1.2.1.3). Catalysed by aldehyde dehydrogenase (NAD+): C3B54_11803.
- Nicotinamide D-ribonucleotide <=> NAD+. NAD+ + H2O <=> AMP + Nicotinamide D-ribonucleotide (R00103, EC 3.6.1.22). Catalysed by NAD+ diphosphatase: C3B54_111544.
- Deoxycytidine <=> Deoxyuridine. Deoxycytidine + H2O <=> Deoxyuridine + Ammonia (R02485, EC 3.5.4.5). Catalysed by cytidine deaminase: C3B54_111665.
- Deoxyuridine <=> dUMP. ATP + Deoxyuridine <=> ADP + dUMP (R02099, EC 2.7.1.21). Catalysed by thymidine kinase: C3B54_11383.
- Deoxyuridine <=> Uracil. Deoxyuridine + Orthophosphate <=> Uracil + 2-Deoxy-D-ribose 1-phosphate (R02484, EC 2.4.2.3). Catalysed by uridine phosphorylase: C3B54_11627.
- beta-D-Fructose 6-phosphate <=> alpha-D-Glucose 6-phosphate. alpha-D-Glucose 6-phosphate <=> beta-D-Fructose 6-phosphate (R02740, EC 5.3.1.9). Catalysed by glucose-6-phosphate isomerase: C3B54_111051.
- 2-Deoxy-D-ribose 5-phosphate <=> Deoxyribose. 2-Deoxy-D-ribose 5-phosphate + ADP <=> Deoxyribose + ATP (R02750, EC 2.7.1.15). Catalysed by ribokinase: C3B54_111265.
- MurAc(oyl-L-Ala-D-gamma-Glu-L-Lys-D-Ala-D-Ala)-diphospho-undecaprenol <=> Undecaprenyl-diphospho-N-acetylmuramoyl-(N-acetylglucosamine)-L-alanyl-gamma-D-glutamyl-L-lysyl-D-alanyl-D-alanine. MurAc(oyl-L-Ala-D-gamma-Glu-L-Lys-D-Ala-D-Ala)-diphospho-undecaprenol + UDP-N-acetyl-alpha-D-glucosamine <=> Undecaprenyl-diphospho-N-acetylmuramoyl-(N-acetylglucosamine)-L-alanyl-gamma-D-glutamyl-L-lysyl-D-alanyl-D-alanine + UDP (R05662, EC 2.4.1.227). Catalysed by UDP-N-acetylglucosamine--N-acetylmuramyl-(pentapeptide) pyrophosphoryl-undecaprenol N-acetylglucosamine transferase: C3B54_11981.
- 4-Trimethylammoniobutanal <=> 4-Trimethylammoniobutanoate. 4-Trimethylammoniobutanal + NAD+ + H2O <=> 4-Trimethylammoniobutanoate + NADH + H+ (R03283, EC 1.2.1.3). Catalysed by aldehyde dehydrogenase (NAD+): C3B54_11803.
- Carbamate <=> Carbamoyl phosphate. ATP + Carbamate <=> ADP + Carbamoyl phosphate (R01395, EC 6.3.5.5). Catalysed by carbamoyl-phosphate synthase large subunit: C3B54_111098; carbamoyl-phosphate synthase small subunit: C3B54_111099.
- D-Allose 6-phosphate <=> D-Allulose 6-phosphate (R09030, EC 5.3.1.6). Catalysed by ribose 5-phosphate isomerase B: C3B54_11737.
- 5-Hydroxyindoleacetaldehyde <=> 5-Hydroxyindoleacetate. 5-Hydroxyindoleacetaldehyde + NAD+ + H2O <=> 5-Hydroxyindoleacetate + H+ + NADH (R04903, EC 1.2.1.3). Catalysed by aldehyde dehydrogenase (NAD+): C3B54_11803.
- trans-3-Chloroacrylic acid <=> trans-3-Chloroallyl aldehyde. trans-3-Chloroallyl aldehyde + H2O <=> trans-3-Chloroacrylic acid + 2 H+ (R05237, EC 1.2.1.3). Catalysed by aldehyde dehydrogenase (NAD+): C3B54_11803.
- cis-3-Chloroacrylic acid <=> cis-3-Chloroallyl aldehyde. cis-3-Chloroallyl aldehyde + H2O <=> cis-3-Chloroacrylic acid + 2 H+ (R05238, EC 1.2.1.3). Catalysed by aldehyde dehydrogenase (NAD+): C3B54_11803.
- Chloroacetic acid <=> Chloroacetaldehyde. Chloroacetaldehyde + NAD+ + H2O <=> Chloroacetic acid + NADH + H+ (R05286, EC 1.2.1.3). Catalysed by aldehyde dehydrogenase (NAD+): C3B54_11803.
- (R,R)-Tartaric acid <=> 2-Hydroxy-3-oxosuccinate. (R,R)-Tartaric acid + NAD+ <=> 2-Hydroxy-3-oxosuccinate + NADH + H+ (R06180, EC 1.1.1.93). Catalysed by tartrate dehydrogenase/decarboxylase / D-malate dehydrogenase: C3B54_111279.
- (R)-Lipoate <=> Lipoyl-AMP. ATP + (R)-Lipoate <=> Diphosphate + Lipoyl-AMP (R07770, EC 6.3.1.20). Catalysed by lipoate---protein ligase: C3B54_11225.
- Linamarin <=> Acetone cyanohydrin. Linamarin + H2O <=> Acetone cyanohydrin + beta-D-Glucose (R10040, EC 3.2.1.21). Catalysed by beta-glucosidase: C3B54_11546.
- (R)-Lipoate <=> Enzyme N6-(lipoyl)lysine. ATP + (R)-Lipoate + [Lipoyl-carrier protein]-L-lysine <=> Protein N6-(lipoyl)lysine + AMP + Diphosphate (R11143, EC 6.3.1.20). Catalysed by lipoate---protein ligase: C3B54_11225.
- UDP-N-acetyl-alpha-D-muramoyl-L-alanyl-L-glutamate <=> UDP-N-acetylmuramoyl-L-alanyl-D-glutamate. ATP + UDP-N-acetyl-alpha-D-muramoyl-L-alanyl-L-glutamate + H2O <=> AMP + Diphosphate + UDP-N-acetylmuramoyl-L-alanyl-D-glutamate (R12271, EC 5.1.1.23). Catalysed by UDP-N-acetyl-alpha-D-muramoyl-L-alanyl-L-glutamate epimerase: C3B54_111518.
- (R)-Lipoate <=> Lipoylprotein. ATP + (R)-Lipoate + Glycine cleavage system H <=> Lipoylprotein + AMP + Diphosphate (R12433, EC 6.3.1.20). Catalysed by lipoate---protein ligase: C3B54_11225.
- Dihydrolipoate <=> Dihydrolipoyl-AMP. ATP + Dihydrolipoate <=> Dihydrolipoyl-AMP + Diphosphate (R12434). Catalysed by lipoate---protein ligase: C3B54_11225.
- Daidzin <=> Daidzein. Daidzin + H2O <=> Daidzein + beta-D-Glucose (R13051, EC 3.2.1.21). Catalysed by beta-glucosidase: C3B54_11546.

## Other genes on the map
- C3B54_111006: aa3 terminal electron transport complex subunit 3 [K02276; EC 7.1.1.9]
- C3B54_11468: glucosamine-6-phosphate deaminase [K02564; EC 3.5.99.6]
- C3B54_11975: cell division protein FtsI [K03587; EC 3.4.16.4]

## Modules complete in this genome
- Valine/isoleucine biosynthesis, pyruvate => valine / 2-oxobutanoate => isoleucine (M00019)
- Cysteine biosynthesis, serine => cysteine (M00021)
- Riboflavin biosynthesis, plants and bacteria, GTP => riboflavin/FMN/FAD (M00125)
- Histidine biosynthesis, PRPP => histidine (M00026)
- De novo purine biosynthesis, PRPP + glutamine => IMP (M00048)
- Adenine ribonucleotide biosynthesis, IMP => ADP,ATP (M00049)
- Pyrimidine ribonucleotide biosynthesis, UMP => UDP/UTP,CDP/CTP (M00052)
- Deoxyribonucleotide biosynthesis, ADP/GDP/CDP/UDP => dATP/dGTP/dCTP/dUTP (M00053)
- Citrate cycle, first carbon oxidation, oxaloacetate => 2-oxoglutarate (M00010)
- Citrate cycle, second carbon oxidation, 2-oxoglutarate => oxaloacetate (M00011)
- Glycolysis, core module involving three-carbon compounds (M00002)
- Gluconeogenesis, oxaloacetate => fructose-6P (M00003)
- Glycolysis (Embden-Meyerhof pathway), glucose => pyruvate (M00001)
- Pentose phosphate pathway, non-oxidative phase, fructose-6P => ribose-5P (M00007)
- Coenzyme A biosynthesis, pantothenate => CoA (M00120)
- C5 isoprenoid biosynthesis, non-mevalonate pathway (M00096)
- Cytochrome c oxidase, prokaryotes (M00155)
- Isoleucine biosynthesis, threonine => 2-oxobutanoate => isoleucine (M00570)
- Phosphate acetyltransferase-acetate kinase pathway, acetyl-CoA => acetate (M00579)
- Leucine biosynthesis, 2-oxoisovalerate => 2-oxoisocaproate (M00432)
- Arginine biosynthesis, ornithine => arginine (M00844)
- Pyrimidine deoxyribonucleotide biosynthesis, UDP => dTTP (M00938)
- UDP-GlcNAc biosynthesis, prokaryotes, Fru-6P => UDP-GlcNAc (M00909)
- UDP-MurNAc biosynthesis, Fru-6P => UDP-MurNAc (M00995)
- GDP-L-Fuc biosynthesis, GDP-Man => GDP-L-Fuc (M01016)
- Ornithine-ammonia cycle (M00978)
- GDP-Man biosynthesis, Fru-6P => GDP-Man (M01000)

## Related pathways
- Glycolysis / Gluconeogenesis; Citrate cycle (TCA cycle); Pentose phosphate pathway; Pentose and glucuronate interconversions; Fructose and mannose metabolism; Galactose metabolism; Ascorbate and aldarate metabolism; Fatty acid biosynthesis; Fatty acid degradation; Ubiquinone and other terpenoid-quinone biosynthesis; Oxidative phosphorylation; Arginine biosynthesis; Purine metabolism; Pyrimidine metabolism; Alanine, aspartate and glutamate metabolism; Glycine, serine and threonine metabolism; Monobactam biosynthesis; Cysteine and methionine metabolism; Valine, leucine and isoleucine degradation; Valine, leucine and isoleucine biosynthesis; Lysine biosynthesis; Lysine degradation; Arginine and proline metabolism; Carbapenem biosynthesis; Histidine metabolism; Tyrosine metabolism; Phenylalanine metabolism; Benzoate degradation; Tryptophan metabolism; Phenylalanine, tyrosine and tryptophan biosynthesis; Novobiocin biosynthesis; beta-Alanine metabolism; Taurine and hypotaurine metabolism; Selenocompound metabolism; Cyanoamino acid metabolism; D-Amino acid metabolism; Glutathione metabolism; Starch and sucrose metabolism; Amino sugar and nucleotide sugar metabolism; Streptomycin biosynthesis; Polyketide sugar unit biosynthesis; Acarbose and validamycin biosynthesis; Lipopolysaccharide biosynthesis; O-Antigen nucleotide sugar biosynthesis; O-Antigen repeat unit biosynthesis; Exopolysaccharide biosynthesis; Peptidoglycan biosynthesis; Teichoic acid biosynthesis; Glycerolipid metabolism; Inositol phosphate metabolism; Glycerophospholipid metabolism; Pyruvate metabolism; Chloroalkane and chloroalkene degradation; Glyoxylate and dicarboxylate metabolism; Propanoate metabolism; Styrene degradation; Butanoate metabolism; C5-Branched dibasic acid metabolism; One carbon pool by folate; Methane metabolism; Carbon fixation by Calvin cycle; Other carbon fixation pathways; Thiamine metabolism; Riboflavin metabolism; Vitamin B6 metabolism; Nicotinate and nicotinamide metabolism; Pantothenate and CoA biosynthesis; Biotin metabolism; Lipoic acid metabolism; Folate biosynthesis; Porphyrin metabolism; Terpenoid backbone biosynthesis; Limonene degradation; Carotenoid biosynthesis; Nitrogen metabolism; Sulfur metabolism; Degradation of flavonoids; Biosynthesis of various plant secondary metabolites
